One subsystem of Mada85 (Talon-Jost/SynCom), a genome-scale metabolic model of an organism or community that the file does not name: 7 reactions.

- PRPP + Adenine -> PPi + H+ + AMP in the cytosol. AMP:diphosphate phospho-D-ribosyltransferase (EC 2.4.2.8), no gene assigned.
- PRPP + HYXN -> PPi + H+ + IMP in the cytosol. IMP:diphosphate phospho-D-ribosyltransferase (EC 2.4.2.8), no gene assigned.
- PRPP + Guanine -> PPi + H+ + GMP in the cytosol. GMP:diphosphate 5-phospho-alpha-D-ribosyltransferase (EC 2.4.2.8), no gene assigned.
- PRPP + XAN -> PPi + H+ + XMP in the cytosol. XMP:pyrophosphate phosphoribosyltransferase (EC 2.4.2.8), no gene assigned.
- PRPP + Mercaptopurine <-> PPi + 6-Thioinosine 5'-monophosphate in the cytosol. 6-thioinosine 5'-monophosphate:diphosphate phospho-D-ribosyltransferase (EC 2.4.2.8), no gene assigned.
- PRPP + 6-Methylmercaptopurine -> PPi + 6-Methylthioinosine-5'-monophosphate in the cytosol. 6-methylthiopurine 5'-monophosphate ribonucleotide:diphosphate phospho-D-ribosyltransferase (EC 2.4.2.8), no gene assigned.
- PRPP + Thioguanine <-> PPi + 6-Thioguanosine monophosphate in the cytosol. 6-thioguanosine monophosphate:diphosphate phospho-D-ribosyltransferase (EC 2.4.2.8), no gene assigned.

Subsystem: adenine salvage